# Valine, leucine and isoleucine degradation - Streptococcus equi subsp. zooepidemicus MGCS10565
KEGG pathway sez00280
Organism: Streptococcus equi subsp. zooepidemicus MGCS10565 (Prokaryotes > Bacteria > Bacilli > Streptococcus)
Derived from the reference map by orthology, which does not show that the pathway is active here.
Class: Metabolism > Amino acid metabolism

Reactions:
  L-Leucine <=> 4-Methyl-2-oxopentanoate. L-Leucine + 2-Oxoglutarate <=> 4-Methyl-2-oxopentanoate + L-Glutamate (R01090, EC 2.6.1.42). Catalysed by branched-chain amino acid aminotransferase: ilvE (Sez_1146).
  Enzyme N6-(dihydrolipoyl)lysine => Enzyme N6-(lipoyl)lysine. Enzyme N6-(dihydrolipoyl)lysine + NAD+ <=> Enzyme N6-(lipoyl)lysine + NADH + H+ (R07618, EC 1.8.1.4). Catalysed by dihydrolipoyl dehydrogenase: lpdA (Sez_1219).
  Acetyl-CoA <=> Acetoacetyl-CoA. 2 Acetyl-CoA <=> CoA + Acetoacetyl-CoA (R00238, EC 2.3.1.9). Catalysed by acetyl-CoA C-acetyltransferase: Sez_1399, phaA (Sez_1437).
  Acetyl-CoA + Acetoacetyl-CoA => (S)-3-Hydroxy-3-methylglutaryl-CoA. (S)-3-Hydroxy-3-methylglutaryl-CoA + CoA <=> Acetyl-CoA + H2O + Acetoacetyl-CoA (R01978, EC 2.3.3.10). Catalysed by hydroxymethylglutaryl-CoA synthase: Sez_1079.
  L-Valine <=> 3-Methyl-2-oxobutanoic acid. L-Valine + 2-Oxoglutarate <=> 3-Methyl-2-oxobutanoic acid + L-Glutamate (R01214, EC 2.6.1.42). Catalysed by branched-chain amino acid aminotransferase: ilvE.
  L-Isoleucine <=> (S)-3-Methyl-2-oxopentanoic acid. L-Isoleucine + 2-Oxoglutarate <=> (S)-3-Methyl-2-oxopentanoic acid + L-Glutamate (R02199, EC 2.6.1.42). Catalysed by branched-chain amino acid aminotransferase: ilvE.
